Model Exported from COBRA Toolbox (emilpaulitz/PCM): genome-scale metabolic model of an organism or community that the file does not name
File ath.Bla_1.ecModel.yml in the GitHub repository emilpaulitz/PCM.

The model has 2798 reactions, 1492 metabolites and 525 genes. Metabolites by compartment: chloroplast 1177, cytosol 105, chloroplastMembrane 101, plastoglobuli 96, outerChloroplastEnvelopeMembrane 12, thylakoidLumen 1.

Subsystems (reactions, genes):
- Reactions with no subsystem: 676, 525
- lipid remodeling, cold stress: 307, 2
- SLIME pseudo reaction: 210, 0
- transport: 151, 9
- export: 80, 0
- Nucleotide metabolism: 75, 13
- 2-Oxocarboxylic acid metabolism: 75, 27
- Carotenoid metabolism: 71, 12
- fatty acid synthesis: 67, 22
- porphyrin and chlorophyll metabolism: 61, 28
- Purine metabolism: 56, 25
- Pyrimidine metabolism: 56, 9
- Calvin-Benson cycle: 54, 24
- Glycine, serine and threonine metabolism: 49, 22
- Starch and sucrose metabolism: 48, 23
- Cysteine and methionine metabolism: 48, 16
- terpenoid backbone biosynthesis: 47, 18
- Phenylalanine, tyrosine and tryptophan biosynthesis: 43, 22
- Arginine and proline metabolism: 43, 22
- Alanine, aspartate and glutamate metabolism: 39, 17
- import: 38, 0
- Valine, leucine and isoleucine biosynthesis: 37, 15
- galactolipid synthesis, prokaryotic pathway: 36, 4
- MetaCyc:Calvin-Benson-Bassham cycle: 34, 19
- Lightreactions: 31, 60
- Water-water cycle: 31, 48
- Aminoacyl-tRNA biosynthesis: 31, 15
- MetaCyc:glycolysis I (from glucose 6-phosphate): 30, 18
- MetaCyc:phytyl diphosphate biosynthesis: 30, 10
- MetaCyc:gluconeogenesis I: 29, 14
- MetaCyc:glycolysis II (from fructose 6-phosphate): 28, 17
- MetaCyc:glycolysis IV: 27, 16
- Ubiquinone and other terpenoid-quinone biosynthesis: 27, 11
- exchange: 26, 0
- Lysine biosynthesis: 26, 8
- Selenocompound metabolism: 23, 10
- Glycolysis / Gluconeogenesis: 23, 12
- Pyruvate metabolism: 22, 8
- Oxidative phosphate pentose cycle: 22, 10
- Thiamine metabolism: 21, 5
- pseudo reaction: 20, 0
- MetaCyc:Rubisco shunt: 20, 15
- MetaCyc:pyrimidine deoxyribonucleotides de novo biosynthesis I: 20, 3
- MetaCyc:L-arginine biosynthesis II (acetyl cycle): 19, 12
- MetaCyc:sucrose biosynthesis I (from photosynthesis): 19, 9
- MetaCyc:geranylgeranyl diphosphate biosynthesis: 18, 8
- MetaCyc:plaunotol biosynthesis: 18, 8
- MetaCyc:L-tryptophan biosynthesis: 17, 13
- starch degradation: 16, 9
- Nitrogen metabolism: 16, 8
- Riboflavin metabolism: 16, 5
- Plastoquinone biosynthesis: 16, 10
- Shikimate Pathway: 16, 8
- MetaCyc:methylerythritol phosphate pathway II: 15, 9
- galactolipid synthesis, eukaryotic pathway: 15, 3
- photorespiration: 15, 8
- starch synthesis: 14, 8
- MetaCyc:L-lysine biosynthesis VI: 14, 9
- THF biosynthesis: 14, 8
- Strigol biosynthesis: 14, 4
- Glyoxylate and dicarboxylate metabolism: 13, 5
- Nicotinate and nicotinamide metabolism: 13, 2
- MetaCyc:L-ornithine biosynthesis I: 13, 6
- Fructose and mannose metabolism: 13, 5
- Pantothenate and CoA biosynthesis: 13, 6
- Histidine metabolism: 13, 7
- MetaCyc:L-histidine biosynthesis: 13, 7
- MetaCyc:pyrimidine deoxyribonucleotide phosphorylation: 13, 3
- Phylloquinone biosynthesis: 13, 2
- MetaCyc:starch biosynthesis: 12, 7
- MetaCyc:methylerythritol phosphate pathway I: 12, 8
- Vitamin B6 metabolism: 12, 3
- MetaCyc:L-citrulline biosynthesis: 12, 6
- Galactose metabolism: 12, 1
- MetaCyc:L-leucine biosynthesis: 12, 8
- MetaCyc:vitamin E biosynthesis (tocopherols): 12, 5
- MetaCyc:L-serine biosynthesis I: 11, 6
- MetaCyc:L-tyrosine degradation I: 11, 6
- MetaCyc:2-carboxy-1,4-naphthoquinol biosynthesis: 11, 4
- MetaCyc:vitamin E biosynthesis (tocotrienols): 11, 3
- Pentose phosphate pathway: 10, 4
- MetaCyc:L-phenylalanine biosynthesis II: 10, 7
- MetaCyc:D-galactose degradation I (Leloir pathway): 10, 2
- MetaCyc:sucrose biosynthesis II: 10, 3
- Glutathione metabolism: 10, 7
- MetaCyc:stachyose degradation: 10, 2
- Sulfur metabolism: 10, 5
- MetaCyc:3-(4-hydroxyphenyl)pyruvate biosynthesis: 10, 5
- MetaCyc:1,4-dihydroxy-2-naphthoate biosynthesis II (plants): 10, 3
- MetaCyc:pyrimidine deoxyribonucleotides de novo biosynthesis II: 10, 3
- ABA precursors: 10, 3
- terpenoid backbone biosynthesis, MEP/DOXP pathway: 9, 5
- MetaCyc:heme b biosynthesis I (aerobic): 9, 7
- MetaCyc:5-aminoimidazole ribonucleotide biosynthesis I: 9, 6
- MetaCyc:L-valine biosynthesis: 9, 4
- MetaCyc:TCA cycle variation V (plant): 9, 2
- MetaCyc:urea cycle: 9, 6
- C5-Branched dibasic acid metabolism: 9, 3
- MetaCyc:chorismate biosynthesis from 3-dehydroquinate: 9, 4
- MetaCyc:jasmonic acid biosynthesis: 8, 8
- oxylipin metabolism: 8, 8
- MetaCyc:sucrose degradation II (sucrose synthase): 8, 3
- MetaCyc:inosine-5'-phosphate biosynthesis II: 8, 5
- MetaCyc:pyridoxal 5'-phosphate salvage II (plants): 8, 2
- MetaCyc:TCA cycle II (plants and fungi): 8, 2
- MetaCyc:pentose phosphate pathway (non-oxidative branch) I: 8, 4
- MetaCyc:L-phenylalanine biosynthesis III (cytosolic, plants): 8, 4
- MetaCyc:serotonin and melatonin biosynthesis II: 8, 2
- cytokinin biosynthesis: 8, 1
- chlorophyll degradation: 8, 3
- IMP synthesis: 7, 7
- MetaCyc:assimilatory sulfate reduction II: 7, 7
- sulfur assimilation: 7, 7
- MetaCyc:assimilatory sulfate reduction IV: 7, 7
- pyruvate decarboxylation: 7, 5
- phosphatidylglycerol synthesis, chloroplast: 7, 7
- MetaCyc:flavin biosynthesis I (bacteria and plants): 7, 4
- MetaCyc:pyridoxal 5'-phosphate salvage I: 7, 2
- Porphyrin metabolism: 7, 5
- MetaCyc:L-tyrosine biosynthesis II: 7, 4
- MetaCyc:GDP-mannose biosynthesis: 7, 1
- MetaCyc:4-aminobenzoate biosynthesis I: 7, 8
- MetaCyc:tetrahydrofolate biosynthesis II: 7, 8
- MetaCyc:3-dehydroquinate biosynthesis I: 7, 4
- MetaCyc:sulfate activation for sulfonation: 6, 6
- MetaCyc:L-arginine biosynthesis I (via L-ornithine): 6, 5
- MetaCyc:3,8-divinyl-chlorophyllide a biosynthesis I (aerobic, light-dependent): 6, 6
- MetaCyc:trans, trans-farnesyl diphosphate biosynthesis: 6, 6
- MetaCyc:photorespiration I: 6, 6
- MetaCyc:photorespiration III: 6, 6
- MetaCyc:UDP-alpha-D-glucose biosynthesis: 6, 2
- MetaCyc:tetrapyrrole biosynthesis I (from glutamate): 6, 5
- MetaCyc:NAD de novo biosynthesis I: 6, 2
- MetaCyc:nitrogen remobilization from senescing leaves: 6, 4
- MetaCyc:pyrimidine ribonucleotides interconversion: 6, 2
- MetaCyc:guanosine ribonucleotides de novo biosynthesis: 6, 2
- MetaCyc:L-homoserine biosynthesis: 6, 4
- MetaCyc:D-galactose detoxification: 6, 1
- MetaCyc:L-Ndelta-acetylornithine biosynthesis: 6, 1
- MetaCyc:L-arginine degradation VI (arginase 2 pathway): 6, 1
- glycerolipid metabolism: 6, 2
- Inositol phosphate metabolism: 6, 3
- Glucosinolate biosynthesis: 6, 1
- Valine, leucine and isoleucine degradation: 6, 1
- MetaCyc:L-citrulline degradation: 6, 3
- Diterpenoid biosynthesis: 6, 2
- MetaCyc:neoxanthin biosynthesis: 6, 2
- MetaCyc:5-deoxystrigol biosynthesis: 6, 3
- MetaCyc:pentose phosphate pathway (oxidative branch) I: 5, 5
- MetaCyc:polyisoprenoid biosynthesis: 5, 6
- MetaCyc:Inorganic Nitrogen Assimilation: 5, 4
- MetaCyc:adenosine ribonucleotides de novo biosynthesis: 5, 4
- MetaCyc:NAD(P)/NADPH interconversion: 5, 1
- diacylglycerol synthesis, chloroplast: 5, 1
- MetaCyc:glucose and glucose-1-phosphate degradation: 5, 1
- MetaCyc:NAD salvage (plants): 5, 1
- Butanoate metabolism: 5, 0
- MetaCyc:glyoxylate cycle: 5, 2
- MetaCyc:pyrimidine ribonucleosides salvage I: 5, 2
- MetaCyc:thiamine diphosphate biosynthesis IV (eukaryotes): 5, 1
- MetaCyc:uracil degradation I (reductive): 5, 1
- Salicylic acid biosynthesis: 5, 2
- MetaCyc:phylloquinol biosynthesis: 5, 3
- MetaCyc:ornithine-citrulline shuttle: 4, 4
- lysine synthesis: 4, 4
- HCN detoxification: 4, 0
- sulfolipid synthesis, prokaryotic pathway: 4, 4
- MetaCyc:ammonia assimilation cycle II: 4, 4
- MetaCyc:glutamate-glutamine shuttle: 4, 4
- MetaCyc:L-methionine biosynthesis II: 4, 2
- MetaCyc:GDP-alpha-D-glucose biosynthesis: 4, 1
- MetaCyc:dTDP-beta-L-rhamnose biosynthesis: 4, 1
- glycerophospholipid metabolism: 4, 0
- MetaCyc:reactive oxygen species degradation: 4, 2
- MetaCyc:L-glutamine degradation I: 4, 4
- MetaCyc:NAD salvage pathway V (PNC V cycle): 4, 0
- MetaCyc:L-glutamate degradation IV: 4, 0
- MetaCyc:malate-oxaloacetate shuttle II: 4, 2
- MetaCyc:L-aspartate biosynthesis: 4, 2
- MetaCyc:L-aspartate degradation I: 4, 2
- Cyanoamino acid metabolism: 4, 0
- MetaCyc:gamma-glutamyl cycle (plant pathway): 4, 4
- MetaCyc:L-arginine degradation I (arginase pathway): 4, 1
- MetaCyc:L-proline biosynthesis III (from L-ornithine): 4, 0
- MetaCyc:L-phenylalanine degradation III: 4, 2
- MetaCyc:pyrimidine salvage pathway: 4, 3
- MetaCyc:mevalonate pathway I (eukaryotes and bacteria): 4, 2
- MetaCyc:purine deoxyribonucleosides salvage: 4, 4
- MetaCyc:homocysteine and cysteine interconversion: 4, 0
- MetaCyc:salicylate biosynthesis I: 4, 2
- MetaCyc:salicylate biosynthesis II: 4, 2
- MetaCyc:L-isoleucine biosynthesis I (from threonine): 4, 3
- MetaCyc:selenate reduction: 4, 4
- MetaCyc:zeaxanthin biosynthesis: 4, 2
- MetaCyc:thiazole component of thiamine diphosphate biosynthesis III: 4, 1
- 5'-Deoxyadenosine salvage: 4, 1
- PRPP synthesis: 4, 4
- Redox cofactors: 3, 2
- sulfolipid synthesis, eukaryotic pathway: 3, 3
- MetaCyc:L-threonine biosynthesis: 3, 3
- MetaCyc:alpha-linolenate metabolites biosynthesis: 3, 3
- MetaCyc:traumatin and (Z)-3-hexen-1-yl acetate biosynthesis: 3, 3
- pyrophosphate recycling: 3, 2
- MetaCyc:superoxide radicals degradation: 3, 1
- MetaCyc:L-glutamate biosynthesis V: 3, 3
- MetaCyc:UTP and CTP de novo biosynthesis: 3, 2
- MetaCyc:S-adenosyl-L-methionine salvage II: 3, 1
- MetaCyc:adenosine nucleotides degradation I: 3, 0
- MetaCyc:CMP phosphorylation: 3, 1
- MetaCyc:putrescine biosynthesis I: 3, 3
- MetaCyc:4-aminobutanoate degradation I: 3, 0
- Biosynthesis of various nucleotide sugars: 3, 1
- MetaCyc:pseudouridine degradation: 3, 0
- MetaCyc:myo-inositol biosynthesis: 3, 2
- MetaCyc:cyanide detoxification I: 3, 0
- MetaCyc:guanosine deoxyribonucleotides de novo biosynthesis I: 3, 3
- MetaCyc:4-amino-2-methyl-5-diphosphomethylpyrimidine biosynthesis I: 3, 1
- MetaCyc:trans-zeatin biosynthesis: 3, 1
- MetaCyc:trans-lycopene biosynthesis II (oxygenic phototrophs and green sulfur bacteria): 3, 2
- CDP-diacylglycerol synthesis, chloroplast: 2, 2
- lysophosphatidic acid synthesis, chloroplast: 2, 1
- MetaCyc:ammonia assimilation cycle I: 2, 2
- phosphatidic acid synthesis, chloroplast: 2, 0
- NAD synthesis: 2, 1
- Ascorbate and aldarate metabolism: 2, 1
- MetaCyc:glutathione-peroxide redox reactions: 2, 2
- MetaCyc:L-methionine degradation I (to L-homocysteine): 2, 0
- MetaCyc:adenine and adenosine salvage II: 2, 1
- Benzoate degradation: 2, 0
- Degradation of aromatic compounds: 2, 0
- Dioxin degradation: 2, 0
- Xylene degradation: 2, 0
- MetaCyc:ethanol degradation II: 2, 1
- MetaCyc:L-alanine degradation II (to D-lactate): 2, 1
- MetaCyc:L-glutamate degradation I: 2, 1
- MetaCyc:malate-oxaloacetate shuttle I: 2, 1
- MetaCyc:glutathione biosynthesis: 2, 2
- MetaCyc:UTP and CTP dephosphorylation I: 2, 0
- MetaCyc:putrescine biosynthesis III: 2, 1
- MetaCyc:putrescine biosynthesis II: 2, 2
- MetaCyc:L-serine biosynthesis II: 2, 0
- MetaCyc:L-ornithine biosynthesis II: 2, 0
- MetaCyc:glycine biosynthesis: 2, 0
- MetaCyc:D-mannose degradation I: 2, 0
- MetaCyc:mannitol biosynthesis: 2, 0
- MetaCyc:mannitol degradation II: 2, 0
- MetaCyc:trehalose biosynthesis I: 2, 0
- MetaCyc:glycerol degradation I: 2, 0
- MetaCyc:gamma-glutamyl cycle: 2, 2
- MetaCyc:glutathione degradation: 2, 2
- MetaCyc:pyrimidine nucleobases salvage I: 2, 1
- MetaCyc:L-leucine degradation I: 2, 1
- MetaCyc:photosynthesis light reactions I (plastocyanin): 2, 2
- MetaCyc:L-valine degradation I: 2, 1
- Fatty acid metabolism: 2, 1
- Monoterpenoid biosynthesis: 2, 1
- MetaCyc:ent-kaurene biosynthesis I: 2, 2
- MetaCyc:pyrimidine deoxyribonucleosides salvage: 2, 0
- MetaCyc:L-isoleucine degradation I: 2, 1
- MetaCyc:methylglyoxal degradation I: 2, 1
- MetaCyc:methylglyoxal degradation VIII: 2, 1
- MetaCyc:glycine betaine biosynthesis III (plants): 2, 1
- MetaCyc:UDP-N-acetyl-D-glucosamine biosynthesis II: 2, 1
- MetaCyc:sucrose degradation III (sucrose invertase): 2, 1
- Tryptophan metabolism: 2, 2
- MetaCyc:gallate biosynthesis: 2, 1
- MetaCyc:L-proline biosynthesis I (from L-glutamate): 2, 0
- MetaCyc:L-proline degradation I: 2, 0
- MetaCyc:hydroxymethylpyrimidine salvage: 2, 1
- MetaCyc:cyanide degradation: 2, 0
- MetaCyc:seleno-amino acid biosynthesis (plants): 2, 2
- MetaCyc:phytochromobilin biosynthesis: 2, 1
- MetaCyc:beta-carotene biosynthesis: 2, 0
- MetaCyc:violaxanthin, antheraxanthin and zeaxanthin interconversion: 2, 1
- MetaCyc:abscisic acid biosynthesis: 2, 1
- MetaCyc:alpha-carotene biosynthesis: 2, 1
- MetaCyc:1D-myo-inositol hexakisphosphate biosynthesis III (Spirodela polyrrhiza): 2, 0
- MetaCyc:nonaprenyl diphosphate biosynthesis II: 2, 2
- MetaCyc:ascorbate glutathione cycle: 2, 2
- MetaCyc:CO2 fixation into oxaloacetate (anaplerotic): 2, 1
- MetaCyc:cyanate degradation: 2, 1
- MetaCyc:D-serine degradation: 2, 0
- MetaCyc:UDP-alpha-D-galactose biosynthesis: 2, 1
- UDP-galactose synthesis: 2, 1
- MetaCyc:UMP biosynthesis I: 1, 2
- UMP synthesis: 1, 2
- MetaCyc:geranyl diphosphate biosynthesis: 1, 0
- MetaCyc:L-glutamine biosynthesis I: 1, 1
- glutamine synthesis: 1, 1
- lipid remodeling, heat shock stress: 1, 0
- MetaCyc:NADP biosynthesis: 1, 1
- NADP synthesis: 1, 1
- MetaCyc:nitrate reduction II (assimilatory): 1, 1
- nitrate assimilation: 1, 1
- phosphatidylglycerophosphate synthesis, chloroplast: 1, 1
- MetaCyc:L-glutamate biosynthesis IV: 1, 1
- MetaCyc:NADH repair (eukaryotes): 1, 1
- MetaCyc:urea degradation II: 1, 0
- MetaCyc:S-adenosyl-L-methionine biosynthesis: 1, 0
- MetaCyc:ethene biosynthesis I (plants): 1, 0
- MetaCyc:adenine and adenosine salvage VI: 1, 0
- MetaCyc:glycine degradation: 1, 1
- Propanoate metabolism: 1, 0
- MetaCyc:S-methyl-5-thio-alpha-D-ribose 1-phosphate degradation I: 1, 1
- MetaCyc:acetyl-CoA biosynthesis from citrate: 1, 0
- MetaCyc:L-asparagine degradation I: 1, 0
- MetaCyc:sulfite oxidation IV (sulfite oxidase): 1, 0
- MetaCyc:L-asparagine biosynthesis I: 1, 0
- MetaCyc:4-aminobutanoate degradation IV: 1, 0
- Tyrosine metabolism: 1, 0
- MetaCyc:glycerol-3-phosphate shuttle: 1, 0
- MetaCyc:GDP-L-fucose biosynthesis I (from GDP-D-mannose): 1, 1
- MetaCyc:L-cysteine biosynthesis I: 1, 1
- MetaCyc:adenosine deoxyribonucleotides de novo biosynthesis I: 1, 1
- MetaCyc:guanosine nucleotides degradation I: 1, 0
- MetaCyc:guanosine nucleotides degradation II: 1, 0
- MetaCyc:guanine and guanosine salvage III: 1, 0
- MetaCyc:pyrimidine ribonucleosides salvage II: 1, 0
- MetaCyc:monoterpene biosynthesis: 1, 0
- MetaCyc:pyrimidine deoxyribonucleotides dephosphorylation: 1, 0
- MetaCyc:plastoquinol-9 biosynthesis I: 1, 1
- MetaCyc:lutein biosynthesis: 1, 0
- Carotenoid biosynthesis: 1, 1
- MetaCyc:hexaprenyl diphosphate biosynthesis: 1, 0
- MetaCyc:heptaprenyl diphosphate biosynthesis: 1, 0
- MetaCyc:octaprenyl diphosphate biosynthesis: 1, 0
- MetaCyc:nonaprenyl diphosphate biosynthesis I: 1, 0
- MetaCyc:NADPH repair (eukaryotes): 1, 1
- ADN salvage: 1, 1
- MetaCyc:sulfoquinovosyl diacylglycerol biosynthesis: 1, 1
- Exchange and demand reactions: 1, 0

Biomass reaction BiomassRxn (biomass): 5 H2O, water + 10 Adenosine 5-triphosphate + 6 Nicotinamide adenine dinucleotide phosphate - reduced + 2.5 O2, oxygen + Glucose + 5 H+, proton + Lipid + Nicotinamide adenine dinucleotide + Nucleotides lump metabolite + Secondary metabolites and precursors prod. in chloroplast + Pigments + Proteins + Starch, X+5 glucose units => 5 Nicotinamide adenine dinucleotide phosphate + 10 Adenosine 5-diphosphate + 10 Orthophosphate

Biomass reaction PigmentPool (biomass): 0.1305 beta-Carotene + [PR010401] Chlorophyll_a + 0.3212 [PR010401] Chlorophyll_b + 0.1 (3Z)-Phytochromobilin + 0.0112 Zeaxanthin + 0.0112 Antheraxanthin + 0.1497 Lutein + 0.0596 neoxanthin + 0.0112 Violaxanthin + 0.1 epsilon-Carotene + 0.1 7,8-Dihydro-beta-carotene => Pigments